Path2Models BMID000000140720: Reactions with no subsystem (part 8 of 8)
Organism: Mycobacterium bovis (strain BCG / Pasteur 1173P2)
922 reactions and 667 genes.

- beta-D-glucose + alpha-D-glucose ⇌ alpha,alpha-trehalose + H2O in the intracellular. MNXR13851_i (EC 3.2.1.28), encoded by MetaCyc_GJW7_2050_MONOMER.
- alpha,alpha'-trehalose 6-mycolate + a mycobacterial arabinogalactan ⇌ mycolyl-arabinogalactan-peptidoglycan complex + alpha,alpha-trehalose in the intracellular. MNXR24444_i (EC 2.3.1.-), encoded by MetaCyc_GJW7_3917_MONOMER.
- arabinogalactan-trans-keto-mycolate + alpha,alpha-trehalose ⇌ a mycobacterial arabinogalactan + trehalose-trans-keto-mono-mycolate in the intracellular. MNXR24448_i (EC 2.3.1.-), encoded by MetaCyc_GJW7_3917_MONOMER.
- arabinogalactan-cis-keto-mycolate + alpha,alpha-trehalose ⇌ a mycobacterial arabinogalactan + trehalose-cis-keto-mono-mycolate in the intracellular. MNXR24447_i (EC 2.3.1.-), encoded by MetaCyc_GJW7_3917_MONOMER.
- arabinogalactan-trans-methoxy-mycolate + alpha,alpha-trehalose ⇌ a mycobacterial arabinogalactan + trehalose-trans-methoxy-mono-mycolate in the intracellular. MNXR24446_i (EC 2.3.1.-), encoded by MetaCyc_GJW7_3917_MONOMER.
- arabinogalactan-cis-methoxy-mycolate + alpha,alpha-trehalose ⇌ a mycobacterial arabinogalactan + trehalose-cis-methoxy-mono-mycolate in the intracellular. MNXR24445_i (EC 2.3.1.-), encoded by MetaCyc_GJW7_3917_MONOMER.
- alpha,alpha-trehalose + trehalose-cis-methoxy-di-mycolate ⇌ 2 trehalose-cis-methoxy-mono-mycolate in the intracellular. MNXR24420_i (EC 2.3.1.-), encoded by MetaCyc_GJW7_3917_MONOMER.
- alpha,alpha-trehalose + trehalose-trans-methoxy-di-mycolate ⇌ 2 trehalose-trans-methoxy-mono-mycolate in the intracellular. MNXR24421_i (EC 2.3.1.-), encoded by MetaCyc_GJW7_3917_MONOMER.
- alpha,alpha-trehalose + trehalose-cis-keto-di-mycolate ⇌ 2 trehalose-cis-keto-mono-mycolate in the intracellular. MNXR24422_i (EC 2.3.1.-), encoded by MetaCyc_GJW7_3917_MONOMER.
- alpha,alpha-trehalose + trehalose-trans-keto-di-mycolate ⇌ 2 trehalose-trans-keto-mono-mycolate in the intracellular. MNXR24423_i (EC 2.3.1.-), encoded by MetaCyc_GJW7_3917_MONOMER.
- alpha,alpha-trehalose + alpha,alpha'-trehalose 6,6'-bismycolate ⇌ 2 alpha,alpha'-trehalose 6-mycolate in the intracellular. alpha,alpha'-trehalose-6-mycolate:alpha,alpha'-trehalose-6-mycolate 6'-mycolyltransferase (EC 2.3.1.122), encoded by MetaCyc_GJW7_3917_MONOMER.
- alpha,alpha'-trehalose 6-mycolate + phosphate ⇌ 6-O-mycolyl-trehalose-6-phosphate + H2O in the intracellular. MNXR24432_i (EC 3.1.3.12), encoded by MetaCyc_GJW7_3487_MONOMER.
- alpha,alpha-trehalose + phosphate ⇌ alpha-D-glucose 1-phosphate(2-) + alpha-D-glucose in the intracellular. alpha,alpha-trehalose:phosphate alpha-D-glucosyltransferase (EC 2.4.1.231), encoded by MetaCyc_GJW7_165_MONOMER.
- phosphate + alpha-D-glucose ⇌ alpha-D-glucose 1-phosphate(2-) + alpha-D-glucose in the intracellular. MNXR63885_i (EC 2.4.1.1), encoded by MetaCyc_GJW7_1414_MONOMER.
- alpha-D-glucose ⇌ glycogen in the intracellular. MNXR61970_i (EC 2.4.1.18), encoded by MetaCyc_GJW7_1412_MONOMER.
- limit dextrin + alpha-D-glucose 1-phosphate(2-) ⇌ glycogen + phosphate in the intracellular. MNXR61973_i (EC 2.4.1.1), encoded by MetaCyc_GJW7_1414_MONOMER.
- glycogen ⇌ a glucosylated glycogenin in the intracellular. MNXR22897_i (EC 2.4.1.18), no gene assigned.
- alpha-D-glucose ⇌ starch in the intracellular. MNXR63373_i (EC 2.4.1.18), encoded by MetaCyc_GJW7_1412_MONOMER.
- a long-linear glucan + alpha-D-glucose ⇌ a short glucan in the intracellular. MNXR22483_i (EC 2.4.1.25), encoded by MetaCyc_GJW7_1841_MONOMER.
- beta-D-glucose 1-phosphate(2-) ⇌ alpha-D-glucose 1-phosphate(2-) in the intracellular. MNXR37313_i, no gene assigned.
- a long-linear glucan + phosphate ⇌ a long-linear glucan + alpha-D-glucose 1-phosphate(2-) in the intracellular. MNXR37629_i (EC 2.4.1.1), encoded by MetaCyc_GJW7_1414_MONOMER.
- a linear malto-oligosaccharide + phosphate ⇌ a linear malto-oligosaccharide + alpha-D-glucose 1-phosphate(2-) in the intracellular. MNXR37560_i (EC 2.4.1.1), encoded by MetaCyc_GJW7_1414_MONOMER.
- H(+) + CoA + 3-hydroxy-2-isobutyrate ⇌ 3-hydroxy-2-methylpropanoyl-CoA(4-) + H2O in the intracellular. 3-Hydroxy-2-methylpropanoyl-CoA hydrolase (EC 3.1.2.4), encoded by MetaCyc_GJW7_1149_MONOMER.
- H2O + methylacrylyl-CoA ⇌ 3-hydroxy-2-methylpropanoyl-CoA(4-) in the intracellular. MNXR62029_i (EC 4.2.1.17), encoded by MetaCyc_GJW7_1218_MONOMER or MetaCyc_GJW7_501_MONOMER or MetaCyc_GJW7_686_MONOMER or MetaCyc_GJW7_732_MONOMER or MetaCyc_GJW7_734_MONOMER or MetaCyc_GJW7_972_MONOMER or MetaCyc_GJW7_1042_MONOMER or MetaCyc_GJW7_1148_MONOMER or MetaCyc_GJW7_1149_MONOMER or MetaCyc_GJW7_1223_MONOMER or MetaCyc_GJW7_1224_MONOMER or MetaCyc_GJW7_1558_MONOMER or MetaCyc_GJW7_2000_MONOMER or MetaCyc_GJW7_2538_MONOMER or MetaCyc_GJW7_2732_MONOMER or MetaCyc_GJW7_2890_MONOMER or MetaCyc_GJW7_3104_MONOMER or MetaCyc_GJW7_3488_MONOMER or MetaCyc_GJW7_3622_MONOMER or MetaCyc_GJW7_3657_MONOMER or MetaCyc_GJW7_3886_MONOMER.
- ATP + double-stranded DNA ⇌ a negatively supercoiled DNA + ADP + phosphate in the intracellular. MNXR61838_i (EC 5.99.1.3), encoded by MetaCyc_GJW7_5_MONOMER or MetaCyc_GJW7_6_MONOMER or MetaCyc_GJW7_37_MONOMER or MetaCyc_GJW7_38_MONOMER.
- a negatively supercoiled DNA ⇌ a relaxed DNA in the intracellular. MNXR20040_i (EC 5.99.1.2), encoded by MetaCyc_GJW7_3748_MONOMER.
- (S)-methylmalonyl-CoA ⇌ (R)-methylmalonyl-CoA in the intracellular. MNXR62032_i (EC 5.1.99.1), no gene assigned.
- (2R)-2-methylacyl-CoA ⇌ (2S)-2-methylacyl-CoA in the intracellular. (2S)-2-Methylacyl-CoA 2-epimerase (EC 5.1.99.4), encoded by MetaCyc_GJW7_1225_MONOMER.
- 3-trans,5-cis-tetradecadienoyl-CoA ⇌ 2-trans,5-cis-tetradecadienoyl-CoA in the intracellular. MNXR63919_i, no gene assigned.
- H2O + 2-trans,5-cis-tetradecadienoyl-CoA ⇌ 3-hydroxy-5-cis-tetradecenoyl-CoA in the intracellular. MNXR24269_i, encoded by MetaCyc_GJW7_1218_MONOMER.
- H2O + myo-inositol monophosphate ⇌ myo-inositol + phosphate in the intracellular. MNXR37344_i (EC 3.1.3.25), encoded by MetaCyc_GJW7_1667_MONOMER.
- H2O + 1D-myo-inositol 6-phosphate(2-) ⇌ myo-inositol + phosphate in the intracellular. MNXR58022_i (EC 3.1.3.25), no gene assigned.
- myo-inositol + phosphate ⇌ 1D-myo-inositol (5)-monophosphate + H2O in the intracellular. MNXR62244_i (EC 3.1.3.25), no gene assigned.
- H2O + 1D-myo-inositol (2) monophosphate ⇌ myo-inositol + phosphate in the intracellular. MNXR63326_i, no gene assigned.
- H(+) + N-acetyl-D-glucosamine 6-phosphate + ADP ⇌ N-acetyl-beta-D-glucosamine + ATP in the intracellular. MNXR20567_i (EC 2.7.1.59), no gene assigned.
- a tRNA pseudouridine38-40 ⇌ a tRNA uridine38-40 in the intracellular. MNXR48354_i (EC 5.4.99.12), encoded by MetaCyc_GJW7_3563_MONOMER.
- S-methyl-5-thio-D-ribulose 1-phosphate(2-) ⇌ 1-methylthio-xylulose 5-phosphate: C6H11O7PS in the intracellular. RXN-14006, no gene assigned.
- cellodextrin ⇌ cellulose + H2O in the intracellular. MNXR49662_i (EC 3.2.1.4), encoded by MetaCyc_GJW7_98_MONOMER or MetaCyc_GJW7_1169_MONOMER or MetaCyc_GJW7_1170_MONOMER.
- H2O + 3-trans,5-cis-tetradecadienoyl-CoA ⇌ H(+) + CoA + 3-trans,5-cis-tetradecadienoate in the intracellular. MNXR63918_i (EC 3.1.2.-), encoded by MetaCyc_GJW7_1681_MONOMER or MetaCyc_GJW7_2666_MONOMER.
- actinorhodin intermediate ⇌ 2 Dihydrokalafungin in the intracellular. MNXR63995_i, no gene assigned.
- octaketide ⇌ a (1'-hydroxy-3',5'-dioxo-2'-(3''-oxobutanoyl)cyclohexyl)-3,5-dioxohexanethioate-[PKS-acp] in the intracellular. MNXR63993_i (EC 2.3.1.-), no gene assigned.
- an AP(apurinic or apyrimidinic) site created by glycosylic bond cleavage ⇌ a damaged DNA (purine or pyrimidine) in the intracellular. MNXR24139_i (EC 3.2.2.23), encoded by MetaCyc_GJW7_1014_MONOMER or MetaCyc_GJW7_2986_MONOMER.
- H2O + a protein-L-tyrosine phosphate ⇌ a [protein]-L-tyrosine + phosphate in the intracellular. MNXR20666_i (EC 3.1.3.48), encoded by MetaCyc_GJW7_194_MONOMER or MetaCyc_GJW7_2279_MONOMER.
- an insertion sequence element IS30 ⇌ an insertion sequence IS30 with integrated transposon in the intracellular. MNXR24206_i (EC 2.7.7.-), encoded by MetaCyc_GJW7_658_MONOMER or MetaCyc_GJW7_801_MONOMER or MetaCyc_GJW7_817_MONOMER or MetaCyc_GJW7_893_MONOMER or MetaCyc_GJW7_917_MONOMER or MetaCyc_GJW7_988_MONOMER or MetaCyc_GJW7_990_MONOMER or MetaCyc_GJW7_1111_MONOMER or MetaCyc_GJW7_1112_MONOMER or MetaCyc_GJW7_1230_MONOMER or MetaCyc_GJW7_1279_MONOMER or MetaCyc_GJW7_1394_MONOMER or MetaCyc_GJW7_1395_MONOMER or MetaCyc_GJW7_2057_MONOMER or MetaCyc_GJW7_2058_MONOMER or MetaCyc_GJW7_2219_MONOMER or MetaCyc_GJW7_2471_MONOMER or MetaCyc_GJW7_2472_MONOMER or MetaCyc_GJW7_2848_MONOMER or MetaCyc_GJW7_2869_MONOMER or MetaCyc_GJW7_2871_MONOMER or MetaCyc_GJW7_2872_MONOMER or MetaCyc_GJW7_2946_MONOMER or MetaCyc_GJW7_3006_MONOMER or MetaCyc_GJW7_3022_MONOMER or MetaCyc_GJW7_3039_MONOMER or MetaCyc_GJW7_3087_MONOMER or MetaCyc_GJW7_3183_MONOMER or MetaCyc_GJW7_3256_MONOMER or MetaCyc_GJW7_3461_MONOMER or MetaCyc_GJW7_3462_MONOMER or MetaCyc_GJW7_3498_MONOMER or MetaCyc_GJW7_3499_MONOMER or MetaCyc_GJW7_3539_MONOMER or MetaCyc_GJW7_3540_MONOMER or MetaCyc_GJW7_3737_MONOMER or MetaCyc_GJW7_3738_MONOMER or MetaCyc_GJW7_3739_MONOMER or MetaCyc_GJW7_3741_MONOMER or MetaCyc_GJW7_3911_MONOMER or MetaCyc_GJW7_3941_MONOMER or MetaCyc_GJW7_3958_MONOMER.
- H2O + salicyl-6-hydroxy-2-cyclohexene-on-oyl ⇌ H(+) + salicyl alcohol + 6-hydroxy-2-cyclohexen-one-carboxylate in the intracellular. MNXR22021_i (EC 3.1.1.1), encoded by MetaCyc_GJW7_2091_MONOMER or MetaCyc_GJW7_2536_MONOMER.
- H2O + benzyl-6-hydroxy-2-cyclohexene-on-oyl ⇌ H(+) + benzyl alcohol + 6-hydroxy-2-cyclohexen-one-carboxylate in the intracellular. MNXR22022_i (EC 3.1.1.1), encoded by MetaCyc_GJW7_2091_MONOMER or MetaCyc_GJW7_2536_MONOMER.
- H2O + adenosylcobalamin 5'-phosphate ⇌ adenosylcobalamin + phosphate in the intracellular. MNXR9339_i (EC 3.1.3.73), no gene assigned.
- H2O + parathion-methyl ⇌ 2 H(+) + dimethylthiophosphate + 4-nitrophenolate in the intracellular. MNXR23433_i (EC 3.1.8.1), encoded by MetaCyc_GJW7_271_MONOMER.
- amino-parathion: C10H16NO3PS + H2O ⇌ H(+) + diethylthiophosphate + 4-aminophenol in the intracellular. AMINOPARATHION-PHOSPHATASE-RXN, encoded by MetaCyc_GJW7_271_MONOMER.
- H2O + aryl dialkyl phosphate ⇌ phenol + dialkyl phosphate in the intracellular. R03979 (EC 3.1.8.1), encoded by MetaCyc_GJW7_271_MONOMER.
- H(+) + phenol + sulfate ⇌ aryl sulfate + H2O in the intracellular. aryl-sulfate sulfohydrolase (EC 3.1.6.1), encoded by MetaCyc_GJW7_341_MONOMER or MetaCyc_GJW7_722_MONOMER or MetaCyc_GJW7_771_MONOMER or MetaCyc_GJW7_3372_MONOMER or MetaCyc_GJW7_3407_MONOMER.
- H2O + Asn-tRNA(Asn) ⇌ 2 H(+) + L-asparagine zwitterion + tRNA(Asn) in the intracellular. MNXR62606_i (EC 3.1.1.29), encoded by MetaCyc_GJW7_1089_MONOMER.
- (6R)-5,10-methenyltetrahydrofolate + ADP + phosphate ⇌ (6S)-5-formyltetrahydrofolate(2-) + ATP in the intracellular. MNXR2316_i (EC 6.3.3.2), no gene assigned.
- 10-formyltetrahydrofolate-4a-carbinolamine: C20H21N7O8 ⇌ q-10-formyldihydrofolate: C20H19N7O7 + H2O in the intracellular. RXN-13908, encoded by MetaCyc_GJW7_1056_MONOMER or MetaCyc_GJW7_1241_MONOMER or MetaCyc_GJW7_3178_MONOMER or MetaCyc_GJW7_3434_MONOMER.
- H2O + N-substituted aminoacyl-tRNA ⇌ an N-substituted amino acid + polynucleotide in the intracellular. MNXR61873_i (EC 3.1.1.29), encoded by MetaCyc_GJW7_1089_MONOMER.
- H2O + cutins ⇌ a cutin monomer in the intracellular. cutin hydrolase (EC 3.1.1.74), encoded by MetaCyc_GJW7_1825_MONOMER or MetaCyc_GJW7_2346_MONOMER or MetaCyc_GJW7_3560_MONOMER or MetaCyc_GJW7_3561_MONOMER or MetaCyc_GJW7_3831_MONOMER.
- H(+) + trans,octacis-decaprenylphospho-beta-D-erythro-pentofuranosid-2-ulose + FADH2 ⇌ H(+) + trans,octacis-decaprenylphospho-beta-D-ribofuranose + FAD in the intracellular. trans,octacis-decaprenylphospho-beta-D-ribofuranose:FAD 2-oxidoreductase (EC 1.1.98.3), encoded by MetaCyc_GJW7_3903_MONOMER.
- a purine 2'-deoxyribonucleoside: + phosphate ⇌ purine nucleobase + 2-deoxy-alpha-D-ribose 1-phosphate(2-) in the intracellular. RXN-14029, encoded by MetaCyc_GJW7_3415_MONOMER.
- purine ribonucleoside + phosphate ⇌ alpha-D-ribose 1-phosphate(2-) + purine nucleobase in the intracellular. MNXR37237_i (EC 2.4.2.1), encoded by MetaCyc_GJW7_3415_MONOMER.
- purine ribonucleoside + arsenate(2-) ⇌ ribose-1-arsenate + purine nucleobase in the intracellular. MNXR37677_i (EC 2.4.2.1), encoded by MetaCyc_GJW7_3415_MONOMER.
- single-stranded DNA ⇌ a short RNA Segment in the intracellular. MNXR63873_i (EC 2.7.7.-), encoded by MetaCyc_GJW7_2397_MONOMER.
- H2O + linustatin ⇌ beta-D-glucose + linamarin in the intracellular. MNXR63103_i (EC 3.2.1.21), encoded by MetaCyc_GJW7_227_MONOMER.
- H2O + a 1,3-β-D-glucan ⇌ beta-D-glucose + a 1,3-β-D-glucan in the intracellular. MNXR19767_i (EC 3.2.1.39), encoded by MetaCyc_GJW7_360_MONOMER.
- beta-D-glucose + long chain polyphosphate ⇌ beta-D-glucose 6-phosphate(2-) + long chain polyphosphate in the intracellular. MNXR19557_i (EC 2.7.1.63), encoded by MetaCyc_GJW7_2755_MONOMER.
- ATP + long chain polyphosphate ⇌ long chain polyphosphate + ADP in the intracellular. MNXR20651_i (EC 2.7.4.1), encoded by MetaCyc_GJW7_3045_MONOMER.
- 6-O-phosphono-D-glucono-1,5-lactone + a reduced cofactor F420 ⇌ beta-D-glucose 6-phosphate(2-) + an oxidized factor F420 in the intracellular. MNXR21362_i (EC 1.1.98.2), encoded by MetaCyc_GJW7_171_MONOMER or MetaCyc_GJW7_452_MONOMER.
- H(+) + an oxidized factor F420 + 5,10-methylenetetrahydromethanopterin(3-) ⇌ a reduced cofactor F420 + 5,10-(methanylylidene)tetrahydromethanopterin(2-) in the intracellular. MNXR19297_i (EC 1.5.99.9), no gene assigned.
- H2O + (R)-4-hydroxymandelonitrile beta-D-glucoside ⇌ beta-D-glucose + hydrogen cyanide + 4-hydroxybenzaldehyde in the intracellular. MNXR63102_i (EC 3.2.1.21), encoded by MetaCyc_GJW7_227_MONOMER.
- 2 beta-D-glucose ⇌ beta-cellobiose + H2O in the intracellular. cellobiose glucohydrolase (EC 3.2.1.108, 3.2.1.21, 3.2.1.74), encoded by MetaCyc_GJW7_227_MONOMER.
- beta-D-glucose + a non glucosylated glucose acceptor ⇌ beta-D-glucoside + H2O in the intracellular. MNXR49061_i (EC 3.2.1.21), encoded by MetaCyc_GJW7_227_MONOMER.
- H2O + cis-beta-D-glucosyl-2-hydroxycinnamate ⇌ beta-D-glucose + cis-2-coumarate in the intracellular. MNXR23025_i (EC 3.2.1.21), encoded by MetaCyc_GJW7_227_MONOMER.
- H2O + neolinustatin ⇌ beta-D-glucose + lotaustralin in the intracellular. MNXR63104_i (EC 3.2.1.21), encoded by MetaCyc_GJW7_227_MONOMER.
- H(+) + 3-isopropenyl-6-oxoheptanoate ⇌ 7-hydroxy-4-isopropenyl-7-methyloxepan-2-one in the intracellular. MNXR24096_i (EC 1.14.13.105), no gene assigned.
- (S)-4,5-dihydroxypentane-2,3-dione ⇌ (2S,4S)-2-methyl-2,4-dihydroxydihydrofuran-3-one in the intracellular. MNXR20792_i, no gene assigned.
- H2O + (2S,4S)-2-methyl-2,4-dihydroxydihydrofuran-3-one ⇌ (2S,4S)-2-methyl-2,3,3,4-tetrahydroxytetrahydrofuran in the intracellular. MNXR20794_i, no gene assigned.
- ADP + single-stranded DNA + phosphate ⇌ a supercoiled duplex DNA + ATP in the intracellular. MNXR63871_i, encoded by MetaCyc_GJW7_94_MONOMER or MetaCyc_GJW7_1019_MONOMER or MetaCyc_GJW7_2138_MONOMER or MetaCyc_GJW7_2146_MONOMER or MetaCyc_GJW7_3035_MONOMER or MetaCyc_GJW7_3270_MONOMER or MetaCyc_GJW7_3271_MONOMER or MetaCyc_GJW7_3751_MONOMER.
- A + alpha-D-mannose ⇌ H2O + alpha-D-mannoside in the intracellular. MNXR61702_i (EC 3.2.1.24), encoded by MetaCyc_GJW7_707_MONOMER.
- H2O + 2-O-(6-phospho-alpha-D-mannosyl)-D-glycerate ⇌ D-glycerate + D-mannopyranose 6-phosphate(2-) in the intracellular. 2-O-(6-phospho-alpha-D-mannosyl)-D-glycerate 6-phosphomannohydrolase (EC 3.2.1.170), encoded by MetaCyc_GJW7_707_MONOMER.
- (S)-4,5-dihydroxypentane-2,3-dione ⇌ (2R,4S)-2-methyl-2,4-dihydroxydihydrofuran-3-one in the intracellular. MNXR62124_i, no gene assigned.
- H2O + (2R,4S)-2-methyl-2,4-dihydroxydihydrofuran-3-one ⇌ (2R,4S)-2-methyltetrahydrofuran-2,3,3,4-tetrol in the intracellular. MNXR62125_i, no gene assigned.
- DNA with G-A mismatch ⇌ DNA with removed adenine mismatch leaving an AP site in the intracellular. MNXR24146_i, encoded by MetaCyc_GJW7_3697_MONOMER.
- 2-Hydroxy-2,4-pentadienoate ⇌ (3Z)-2-oxopent-3-enoate in the intracellular. MNXR63002_i, no gene assigned.
- ATP + cob(I)yrinate a,c-diamide ⇌ adenosylcob(III)yrinate a,c-diamide + triphosphate(4-) in the intracellular. MNXR62102_i (EC 2.5.1.17), encoded by MetaCyc_GJW7_2909_MONOMER.
- H2O + 5-chloro-4-hydroxy-2-oxopentanoate ⇌ 5-chloro-5-deoxy-D-ribonate in the intracellular. MNXR21669_i (EC 4.2.1.-), encoded by MetaCyc_GJW7_230_MONOMER.
- H(+) + 5-chloro-5-deoxy-D-ribonate ⇌ 5-chloro-5-deoxy-D-ribono-γ-lactone + H2O in the intracellular. MNXR21666_i, no gene assigned.
- H(+) + benzoate + 2-Hydroxy-2,4-pentadienoate ⇌ 2,6-dioxo-6-phenylhexa-3-enoate + H2O in the intracellular. MNXR61823_i (EC 3.7.1.8), encoded by MetaCyc_GJW7_3677_MONOMER.
- 2,6-dioxo-6-phenylhexa-3-enoate ⇌ 2,6-Dioxo-6-phenylhexa-3-enoate in the intracellular. MNXR62925_i, no gene assigned.
- (6S)-5,6,7,8-tetrahydrofolate + N-formylmethionyl-tRNA(fMet) ⇌ 10-formyltetrahydrofolate(2-) + L-methionyl-tRNA(fMet) in the intracellular. MNXR62026_i (EC 2.1.2.9), encoded by MetaCyc_GJW7_1492_MONOMER.
- beta-D-Glucan ⇌ a β-D-glucan with a C3-substituted glucose in the intracellular. MNXR61716_i (EC 3.2.1.6), encoded by MetaCyc_GJW7_360_MONOMER.
- H(+) + UDP + (indol-3-ylacetyl)-myo-inositol 3-L-arabinoside ⇌ indole-3-acetyl-1D-myo-inositol + UDP-L-arabinose(2-) in the intracellular. UDP-L-arabinose:indol-3-ylacetyl-myo-inositol L-arabinosyltransferase (EC 2.4.2.34), encoded by MetaCyc_GJW7_3906_MONOMER or MetaCyc_GJW7_3907_MONOMER or MetaCyc_GJW7_3908_MONOMER.
- a cis-Δ3-decenoyl-[acp] ⇌ a trans-Δ2-decenoyl-[acp] in the intracellular. MNXR20037_i (EC 5.3.3.14), no gene assigned.
- H2O + 4-coumaroyl-CoA ⇌ 3-(4-hydroxyphenyl)-3-hydroxy-propionyl-CoA in the intracellular. MNXR21330_i (EC 4.2.1.17), encoded by MetaCyc_GJW7_1218_MONOMER or MetaCyc_GJW7_501_MONOMER or MetaCyc_GJW7_686_MONOMER or MetaCyc_GJW7_732_MONOMER or MetaCyc_GJW7_734_MONOMER or MetaCyc_GJW7_972_MONOMER or MetaCyc_GJW7_1042_MONOMER or MetaCyc_GJW7_1148_MONOMER or MetaCyc_GJW7_1149_MONOMER or MetaCyc_GJW7_1223_MONOMER or MetaCyc_GJW7_1224_MONOMER or MetaCyc_GJW7_1558_MONOMER or MetaCyc_GJW7_2000_MONOMER or MetaCyc_GJW7_2538_MONOMER or MetaCyc_GJW7_2732_MONOMER or MetaCyc_GJW7_2890_MONOMER or MetaCyc_GJW7_3104_MONOMER or MetaCyc_GJW7_3488_MONOMER or MetaCyc_GJW7_3622_MONOMER or MetaCyc_GJW7_3657_MONOMER or MetaCyc_GJW7_3886_MONOMER.
- beta-lactam + H2O ⇌ a substituted β-amino acid in the intracellular. beta-Lactamhydrolase (EC 3.5.2.6), encoded by MetaCyc_GJW7_451_MONOMER or MetaCyc_GJW7_2113_MONOMER.
- H(+) + a 3-oxo-C87-trans-keto-mycolate-[pks13-c-ppb] ⇌ a C87-trans-keto-mycolate-[pks13-c-ppb] in the intracellular. MNXR24441_i (EC 1.-.-.-), no gene assigned.
- H(+) + a 3-oxo-C86-cis-keto-mycolate-[pks13-c-ppb] ⇌ a C86-cis-keto-mycolate-[pks13-c-ppb] in the intracellular. MNXR24440_i (EC 1.-.-.-), no gene assigned.
- H(+) + a 3-oxo-C86-trans-methoxy-mycolate-[pks13-c-ppb] ⇌ a C86-trans-methoxy-mycolate-[pks13-c-ppb] in the intracellular. MNXR24439_i (EC 1.-.-.-), no gene assigned.
- H(+) + a 3-oxo-C85-cis-methoxy-mycolate-[pks13-c-ppb] ⇌ a C85-cis-methoxy-mycolate-[pks13-c-ppb] in the intracellular. MNXR24438_i (EC 1.-.-.-), no gene assigned.
- H(+) + a 3-oxo-C78-α-mycolate-[pks13-c-ppb] ⇌ a C78-α-mycolate-[pks13-c-ppb] in the intracellular. MNXR24437_i (EC 1.-.-.-), no gene assigned.
- a DNA containing a apyrimidinic site ⇌ a damaged DNA pyrimidine in the intracellular. MNXR24138_i (EC 4.2.99.18), encoded by MetaCyc_GJW7_3776_MONOMER.
- a 3'-terminal unsaturated sugar + a 5'-phosphopolynucleotide ⇌ a DNA containing abasic site in the intracellular. MNXR20028_i (EC 4.2.99.18), encoded by MetaCyc_GJW7_3776_MONOMER.
- H2O + cis-stilbene oxide ⇌ (R,R)-hydrobenzoin in the intracellular. cis-stilbene-oxide hydrolase (EC 3.3.2.9), encoded by MetaCyc_GJW7_1205_MONOMER or MetaCyc_GJW7_2003_MONOMER or MetaCyc_GJW7_3243_MONOMER or MetaCyc_GJW7_3244_MONOMER or MetaCyc_GJW7_3772_MONOMER.
- 2 H2O + 2 a phenoxyl radical of a phenolic donor ⇌ a phenolic donor + hydrogen peroxide in the intracellular. MNXR20621_i (EC 1.11.1.7), encoded by MetaCyc_GJW7_605_MONOMER or MetaCyc_GJW7_1204_MONOMER or MetaCyc_GJW7_3245_MONOMER or MetaCyc_GJW7_3581_MONOMER.
- limonene 1,2-epoxide + H2O ⇌ limonene-1,2-diol in the intracellular. MNXR6608_i (EC 3.3.2.8), encoded by MetaCyc_GJW7_2794_MONOMER.
- an AP(apurinic or apyrimidinic) site created by glycosylic bond cleavage ⇌ AP site removed from DNA in the intracellular. MNXR19648_i (EC 3.1.21.2), encoded by MetaCyc_GJW7_729_MONOMER.
- sedoheptulose 7-phosphate(2-) ⇌ D-glycero-D-manno-heptose 7-phosphate in the intracellular. D-glycero-beta-D-manno-heptose-7-phosphate aldose-ketose-isomerase (EC 5.3.1.28), encoded by MetaCyc_GJW7_152_MONOMER.
- H2O + (4R)-limonene 1alpha,2alpha-epoxide ⇌ (1S,2S,4R)-limonene-1,2-diol in the intracellular. MNXR9823_i (EC 3.3.2.8), no gene assigned.
- H(+) + (1S,4R)-1-hydroxylimonen-2-one + reduced DCPIP ⇌ (1S,2S,4R)-limonene-1,2-diol + 2,6-dichloroindophenol in the intracellular. MNXR23800_i, encoded by MetaCyc_GJW7_2805_MONOMER.
- H2O + phenoxy radical VI ⇌ phenoxy radical VIII + hydrogen peroxide in the intracellular. MNXR21219_i (EC 1.11.2.-), encoded by MetaCyc_GJW7_605_MONOMER or MetaCyc_GJW7_1204_MONOMER or MetaCyc_GJW7_3245_MONOMER or MetaCyc_GJW7_3581_MONOMER.
- H2O + phenoxy radical VI ⇌ 2 H(+) + phenoxy radical VII + hydrogen peroxide in the intracellular. MNXR21218_i (EC 1.11.2.-), encoded by MetaCyc_GJW7_605_MONOMER or MetaCyc_GJW7_1204_MONOMER or MetaCyc_GJW7_3245_MONOMER or MetaCyc_GJW7_3581_MONOMER.
- double-stranded DNA ⇌ a 5'-phosphooligonucleotide in the intracellular. MNXR63859_i (EC 3.1.11.5), encoded by MetaCyc_GJW7_682_MONOMER or MetaCyc_GJW7_684_MONOMER or MetaCyc_GJW7_685_MONOMER.
- glycolaldehyde + 2-amino-6-(hydroxymethyl)-7,8-dihydropteridin-4-ol ⇌ 7,8-dihydromonapterin in the intracellular. MNXR62226_i (EC 4.1.2.25), encoded by MetaCyc_GJW7_3714_MONOMER.
- cleaved repressor LexA ⇌ repressor LexA in the intracellular. MNXR19906_i (EC 3.4.21.88), encoded by MetaCyc_GJW7_2773_MONOMER.
- H(+) + alpha-D-galactose 1-phosphate(2-) + ADP ⇌ ATP + alpha-D-galactose in the intracellular. MNXR20373_i (EC 2.7.1.6), encoded by MetaCyc_GJW7_673_MONOMER.
- a cis,cis-delta3,15-C34:2-[acp] ⇌ a trans-delta2-cis-delta15-C34:2-[acp] in the intracellular. MNXR24562_i, no gene assigned.
- a cis-docos-3-enoyl-[acp] ⇌ a trans-docos-2-enoyl-[acp] in the intracellular. MNXR24489_i, no gene assigned.
- H(+) + serine zwitterion + phosphate ⇌ H(+) + O-phosphonatooxyserine(2-) + H2O in the intracellular. MNXR56429_i (EC 3.1.3.3), encoded by MetaCyc_GJW7_554_MONOMER or MetaCyc_GJW7_3107_MONOMER.
- ADP + phosphate + 4-(2'-carboxyphenyl)-4-oxobutyryl-CoA ⇌ CoA + 2-succinatobenzoate + ATP in the intracellular. MNXR37688_i (EC 6.2.1.26), encoded by MetaCyc_GJW7_592_MONOMER.
- CoA + ATP + (3R)-3-isopropenyl-6-oxoheptanoate ⇌ (3R)-3-isopropenyl-6-oxoheptanoyl-CoA + ADP + phosphate in the intracellular. MNXR23796_i, no gene assigned.
- 3-methyladenine + a DNA containing a purinic site ⇌ a DNA with alkylated adenine + H2O in the intracellular. MNXR24216_i (EC 3.2.2.20), encoded by MetaCyc_GJW7_1290_MONOMER.
- H(+) + GMP(3-) + adenosylcobalamin 5'-phosphate ⇌ adenosylcobinamide-GDP + alpha-ribazole 5'-phosphate(2-) in the intracellular. MNXR11325_i (EC 2.7.8.26), encoded by MetaCyc_GJW7_2251_MONOMER.
- H2O + a tRNA precursor ⇌ mature tRNA + a single-stranded oligoribonucleotide in the intracellular. MNXR61653_i (EC 3.1.26.11), encoded by MetaCyc_GJW7_2454_MONOMER.
- DNA combined with exogenous DNA to form a recombinational junction ⇌ resolution of recombinational junction formation of two intact strands in the intracellular. MNXR19655_i (EC 3.1.22.4), encoded by MetaCyc_GJW7_2651_MONOMER or MetaCyc_GJW7_2653_MONOMER.
- glycine + L-tyrosine zwitterion + L-aspartate(1-) + L-lysinium(1+) + L-threonine zwitterion + L-isoleucine zwitterion + L-leucine zwitterion + L-valine zwitterion + L-argininium(1+) + L-asparagine zwitterion + glutamate(1-) + L-glutamine zwitterion + L-proline + L-histidine zwitterion + L-alanine zwitterion + L-serine + L-cysteine zwitterion + L-methionine zwitterion + L-phenylalanine + L-tryptophan zwitterion + AMP + GMP(3-) + CMP + UMP(2-) + dAMP + dGMP(2-) + dCMP(2-) + dTMP + glycogen + ATP → ADP + phosphate + biomass in the biomass. BIOMASS_REACTION, no gene assigned.
- H(+) + isobutyryl-CoA + FAD ⇌ H(+) + FADH2 + methylacrylyl-CoA in the intracellular. MNXR62024_i (EC 1.3.8.-), encoded by MetaCyc_GJW7_1043_MONOMER.
- 2-oxohept-3-enedioate ⇌ 2-oxohept-3-enedioate in the intracellular. MNXR15570_i (EC 5.3.3.-), encoded by MetaCyc_GJW7_3056_MONOMER.
- H2O + a phosphoprotein ⇌ protein polypeptide chain + phosphate in the intracellular. Phosphoprotein phosphohydrolase (EC 3.1.3.16), encoded by MetaCyc_GJW7_52_MONOMER.
- ATP + protein polypeptide chain ⇌ a phosphoprotein + ADP in the intracellular. ATP:protein phosphotransferase (EC 2.7.1.13, 2.7.11.1, 2.7.11.10, 2.7.11.11, 2.7.11.12, 2.7.11.13, 2.7.11.17, 2.7.11.21, 2.7.11.22, 2.7.11.24, 2.7.11.25, 2.7.11.30, 2.7.11.8, 2.7.11.9, 2.7.12.1, 2.7.12.2), encoded by MetaCyc_GJW7_455_MONOMER or MetaCyc_GJW7_1345_MONOMER or MetaCyc_GJW7_1809_MONOMER or MetaCyc_GJW7_2134_MONOMER or MetaCyc_GJW7_2218_MONOMER or MetaCyc_GJW7_2975_MONOMER.
- polypeptide ⇌ 2 polypeptide in the intracellular. MNXR19827_i (EC 3.4.11.-, 3.4.11.2, 3.4.21.-), encoded by MetaCyc_GJW7_2520_MONOMER or MetaCyc_GJW7_164_MONOMER or MetaCyc_GJW7_1055_MONOMER or MetaCyc_GJW7_1303_MONOMER or MetaCyc_GJW7_3558_MONOMER or MetaCyc_GJW7_3773_MONOMER.
- hydrogen peroxide + 2 Betanidin ⇌ betanidin quinone + 2 H2O + Betanidin in the intracellular. MNXR63593_i (EC 1.11.1.7), encoded by MetaCyc_GJW7_605_MONOMER or MetaCyc_GJW7_1204_MONOMER or MetaCyc_GJW7_3245_MONOMER or MetaCyc_GJW7_3581_MONOMER.